One subsystem of AGORA2 Yersinia pseudotuberculosis IP 32953, a genome-scale metabolic model of Yersinia pseudotuberculosis IP 32953, version 2.01: 30 reactions and 26 genes.

- D-Arabinose 5-phosphate + Water + Phosphoenolpyruvate <=> 3-Deoxy-D-manno-octulosonate 8-phosphate + hydrogenphosphate in the cytosol. 3-deoxy-D-manno-octulosonic-acid 8-phosphate synthease, reversible (EC 2.5.1.55), encoded by BZ17_RS02885. MetaNetX MNXR3176.
- Water + 3-Deoxy-D-manno-octulosonate 8-phosphate => 3-Deoxy-D-manno-2-octulosonate + hydrogenphosphate in the cytosol. 3-deoxy-manno-octulosonate-8-phosphatase (EC 3.1.3.45), encoded by BZ17_RS16200. MetaNetX MNXR3175.
- CTP + 3-Deoxy-D-manno-2-octulosonate => CMP-3-deoxy-D-manno-octulosonate + Diphosphate in the cytosol. 3-deoxy-manno-octulosonate cytidylyltransferase (EC 2.7.7.38), encoded by (BZ17_RS06030 or kdsB [WP_002211314.1]) or (BZ17_RS08130 or EL213_RS15005 [WP_011191901.1] or cdsA [WP_011192860.1] or BZ17_RS19025). MetaNetX MNXR69298.
- CMP-3-deoxy-D-manno-octulosonate + KDO-lipid IV(A) <=> CMP + proton + KDO(2)-lipid IV(A) in the cytosol. 3-deoxy-D-manno-octulosonic acid transferase (EC 2.4.99.13), no gene assigned. MetaNetX MNXR3620.
- Dodecanoyl-ACP (n-C12:0ACP) + KDO(2)-lipid IV(A) => acyl carrier protein + KDO(2)-lipid IV(A) with laurate in the cytosol. Endotoxin Synthesis (lauroyl transferase) (EC 2.3.1.-), encoded by BZ17_RS02685 or WP_032466501.1 or BZ17_RS15810 or BZ17_RS21715. MetaNetX MNXR37169.
- KDO(2)-lipid IV(A) with laurate + Myristoyl-ACP (n-C14:0ACP) => acyl carrier protein + KDO(2)-lipid (A) in the cytosol. Endotoxin Synthesis (myristoyl transferase) (EC 2.3.1.-), no gene assigned. MetaNetX MNXR26675.
- ADP-L-glycero-D-manno-heptose + KDO(2)-lipid (A) => ADP + proton + heptosyl-kdo2-lipidA in the cytosol. heptosyltransferase I (LPS core synthesis) (EC 2.4.1.-), encoded by BZ17_RS13525. MetaNetX MNXR2941.
- ADP-L-glycero-D-manno-heptose + heptosyl-kdo2-lipidA => ADP + proton + heptosyl-heptosyl-kdo2-lipidA in the cytosol. heptosyltransferase II (LPS core synthesis) (EC 2.4.1.-), encoded by BZ17_RS13520. MetaNetX MNXR2942.
- ATP + heptosyl-heptosyl-kdo2-lipidA => ADP + proton + phospho-heptosyl-heptosyl-kdo2-lipidA in the cytosol. LPS heptose kinase I (LPS core synthesis) (EC 2.7.1.166), no gene assigned. MetaNetX MNXR69227.
- ADP-L-glycero-D-manno-heptose + phospho-heptosyl-heptosyl-kdo2-lipidA => ADP + proton + heptosyl-phospho-heptosyl-heptosyl-kdo2-lipidA in the cytosol. heptosyltransferase III (LPS core synthesis) (EC 2.4.1.-), encoded by BZ17_RS10745. MetaNetX MNXR83108.
- ATP + heptosyl-phospho-heptosyl-heptosyl-kdo2-lipidA => ADP + proton + phospho-heptosyl-phospho-heptosyl-heptosyl-kdo2-lipidA in the cytosol. LPS heptose kinase II (LPS core synthesis) (EC 2.7.1.167), no gene assigned. MetaNetX MNXR69228.
- CMP-3-deoxy-D-manno-octulosonate + phospho-heptosyl-phospho-heptosyl-heptosyl-kdo2-lipidA => CMP + proton + kdo-phospho-heptosyl-phospho-heptosyl-heptosyl-kdo2-lipidA in the cytosol. 3-deoxy-D-manno-octulosonic acid transferase III (LPS core biosynthesis) (EC 2.4.99.12), no gene assigned. MetaNetX MNXR69478.
- dTDP-L-rhamnose + kdo-phospho-heptosyl-phospho-heptosyl-heptosyl-kdo2-lipidA => dTDP + proton + inner core oligosaccharide lipid A (E coli) in the cytosol. rhamnosyltransferase I (LPS core biosynthesis) (EC 2.4.1.-), no gene assigned. MetaNetX MNXR94267.
- inner core oligosaccharide lipid A (E coli) + UDPglucose => glucosyl-inner core oligosaccharide lipid A + proton + UDP in the cytosol. glucosyltransferase I (LPS core synthesis) (EC 2.4.1.-), no gene assigned. MetaNetX MNXR94192.
- glucosyl-inner core oligosaccharide lipid A + UDPglucose => galactosyl-glucosyl-inner core oligosaccharide lipid A + proton + UDP in the cytosol. galactosyltransferase I (LPS core synthesis) (EC 2.4.1.-), no gene assigned. MetaNetX MNXR69104.
- galactosyl-glucosyl-inner core oligosaccharide lipid A + UDPglucose => glucosyl-galactosyl-glucosyl-inner core oligosaccharide lipid A + proton + UDP in the cytosol. glucosyltransferase II (LPS core synthesis) (EC 2.4.1.-), no gene assigned. MetaNetX MNXR69158.
- glucosyl-galactosyl-glucosyl-inner core oligosaccharide lipid A + UDPglucose => glucosyl-glucosyl-galactosyl-glucosyl-inner core oligosaccharide lipid A + proton + UDP in the cytosol. glucosyltransferase III (LPS core synthesis) (EC 2.4.1.-), no gene assigned. MetaNetX MNXR69159.
- ADP-L-glycero-D-manno-heptose + glucosyl-glucosyl-galactosyl-glucosyl-inner core oligosaccharide lipid A => ADP + core oligosaccharide lipid A + proton in the cytosol. heptosyltransferase IV (LPS core synthesis) (EC 2.4.1.56), no gene assigned. MetaNetX MNXR83109.
- CMP-3-deoxy-D-manno-octulosonate + 2,3,23-Tetrakis(beta-hydroxymyristoyl)-D-glucosaminyl-1,6-beta-D-glucosamine 1,4-bisphosphate => CMP + proton + KDO-lipid IV(A) in the cytosol. 3-deoxy-D-manno-octulosonic acid transferase (EC 2.4.99.12), no gene assigned. MetaNetX MNXR3619.
- Sedoheptulose 7-phosphate <=> D-Glycero-D-manno-heptose 7-phosphate in the cytosol. sedoheptulose 7-phosphate isomerase (reversible) (EC 5.3.1.-), no gene assigned. MetaNetX MNXR19002.
- ATP + D-Glycero-D-manno-heptose 7-phosphate => ADP + D-Glycero-D-manno-heptose 1,7-bisphosphate + proton in the cytosol. D-glycero-D-manno-heptose 7-phosphate kinase (EC 2.7.1.167, 2.7.7.70), no gene assigned. MetaNetX MNXR58824.
- D-Glycero-D-manno-heptose 1,7-bisphosphate + Water => D-Glycero-D-manno-heptose 1-phosphate + hydrogenphosphate in the cytosol. D-glycero-D-manno-heptose 1,7-bisphosphate phosphatase (EC 3.1.3.82, 3.1.3.83), encoded by BZ17_RS19150. MetaNetX MNXR2786.
- ATP + D-Glycero-D-manno-heptose 1-phosphate + proton => ADP-D-glycero-D-manno-heptose + Diphosphate in the cytosol. D-glycero-D-manno-hepose 1-phosphate adenyltransferase (EC 2.7.1.167, 2.7.7.70), no gene assigned. MetaNetX MNXR74523.
- ADP-D-glycero-D-manno-heptose => ADP-L-glycero-D-manno-heptose in the cytosol. ADP-D-glycero-D-manno-heptose epimerase (EC 5.1.3.20), encoded by BZ17_RS13515 or EL213_RS11310 [WP_002211169.1]. MetaNetX MNXR74422.
- dTDP-4-dehydro-6-deoxy-L-mannose(2-) + proton + Nicotinamide adenine dinucleotide phosphate - reduced <=> dTDP-L-rhamnose + Nicotinamide adenine dinucleotide phosphate in the cytosol. dTDP-4-dehydrorhamnose reductase, reversible (EC 1.1.1.133), no gene assigned. MetaNetX MNXR69950.
- Water + UDP-3-O-(3-hydroxytetradecanoyl)-N-acetylglucosamine => Acetate + UDP-3-O-(3-hydroxytetradecanoyl)-D-glucosamine in the cytosol. UDP-3-O-acetylglucosamine deacetylase (EC 3.5.1.108), encoded by lpxC [WP_002228285.1] or BZ17_RS10005. MetaNetX MNXR56025.
- (R)-3-Hydroxytetradecanoyl-[acyl-carrier protein] + UDP-3-O-(3-hydroxytetradecanoyl)-D-glucosamine => acyl carrier protein + proton + UDP-2,3-bis(3-hydroxytetradecanoyl)glucosamine in the cytosol. UDP-3-O-(3-hydroxymyristoyl)glucosamine acyltransferase (EC 2.3.1.191), encoded by BZ17_RS19045. MetaNetX MNXR38093.
- 2,3-Bis(3-hydroxytetradecanoyl)-beta-D-glucosaminyl 1-phosphate + UDP-2,3-bis(3-hydroxytetradecanoyl)glucosamine => proton + Lipid A Disaccharide + UDP in the cytosol. Lipid A disaccaride synthase (EC 2.4.1.182), encoded by lpxB [WP_002212144.1] or BZ17_RS19060. MetaNetX MNXR55674.
- ATP + Lipid A Disaccharide => ADP + proton + 2,3,23-Tetrakis(beta-hydroxymyristoyl)-D-glucosaminyl-1,6-beta-D-glucosamine 1,4-bisphosphate in the cytosol. Tetraacyldisaccharide 4kinase (EC 2.7.1.130), encoded by lpxK [WP_002211319.1] or BZ17_RS06055. MetaNetX MNXR5010.
- Water + UDP-2,3-bis(3-hydroxytetradecanoyl)glucosamine => 2 proton + 2,3-Bis(3-hydroxytetradecanoyl)-beta-D-glucosaminyl 1-phosphate + UMP in the cytosol. UDP-sugar hydrolase (EC 3.6.1.45), encoded by BZ17_RS08195. MetaNetX MNXR5314.

Genes: BZ17_RS13515, EL213_RS11310, BZ17_RS02685, WP_032466501.1, BZ17_RS15810, BZ17_RS21715, BZ17_RS19150, BZ17_RS13525, BZ17_RS13520, BZ17_RS10745, BZ17_RS06030, kdsB, BZ17_RS08130, EL213_RS15005, cdsA, BZ17_RS19025, BZ17_RS16200, BZ17_RS02885, lpxB, BZ17_RS19060, lpxK, BZ17_RS06055, BZ17_RS19045, lpxC, BZ17_RS10005, BZ17_RS08195

Subsystem: Lipopolysaccharide biosynthesis